A KEGG organism pathway
Organism: Haemophilus influenzae Rd KW20 (serotype d) (Prokaryotes > Bacteria > other Gammaproteobacteria > Haemophilus)
Derived from the reference map by orthology, which does not show that the pathway is active here.

Reaction sequence 1
(1) L-Glutamate => L-Glutamyl 5-phosphate. ATP + L-Glutamate <=> ADP + L-Glutamyl 5-phosphate (R00239, EC 2.7.2.11). Catalysed by glutamate 5-kinase: HI_0900.
(2) L-Glutamyl 5-phosphate => L-Glutamate 5-semialdehyde. L-Glutamate 5-semialdehyde + Orthophosphate + NADP+ <=> L-Glutamyl 5-phosphate + NADPH + H+ (R03313, EC 1.2.1.41). Catalysed by glutamate-5-semialdehyde dehydrogenase: HI_1239.
(3) L-Glutamate 5-semialdehyde <=> (S)-1-Pyrroline-5-carboxylate. L-Glutamate 5-semialdehyde <=> (S)-1-Pyrroline-5-carboxylate + H2O (R03314). Non-enzymatic.
(4) (S)-1-Pyrroline-5-carboxylate <=> L-Proline. L-Proline + NADP+ <=> (S)-1-Pyrroline-5-carboxylate + NADPH + H+ (R01251, EC 1.5.1.2). Catalysed by pyrroline-5-carboxylate reductase: HI_0307.

Further reactions
- gamma-L-Glutamylputrescine => gamma-Glutamyl-gamma-aminobutyraldehyde. gamma-L-Glutamylputrescine + H2O + Oxygen <=> gamma-Glutamyl-gamma-aminobutyraldehyde + Ammonia + Hydrogen peroxide (R07415, EC 1.4.3.-). Catalysed by gamma-glutamylputrescine oxidase: HI_0499.
- (S)-1-Pyrroline-5-carboxylate <=> L-Proline. L-Proline + NAD+ <=> (S)-1-Pyrroline-5-carboxylate + NADH + H+ (R01248, EC 1.5.1.2). Catalysed by pyrroline-5-carboxylate reductase: HI_0307.
- L-Ornithine => Putrescine. L-Ornithine <=> Putrescine + CO2 (R00670, EC 4.1.1.17). Catalysed by ornithine decarboxylase: HI_0591.
- L-1-Pyrroline-3-hydroxy-5-carboxylate => Hydroxyproline. Hydroxyproline + NAD+ <=> L-1-Pyrroline-3-hydroxy-5-carboxylate + NADH + H+ (R03291, EC 1.5.1.2). Catalysed by pyrroline-5-carboxylate reductase: HI_0307.
- L-1-Pyrroline-3-hydroxy-5-carboxylate => Hydroxyproline. Hydroxyproline + NADP+ <=> L-1-Pyrroline-3-hydroxy-5-carboxylate + NADPH + H+ (R03293, EC 1.5.1.2). Catalysed by pyrroline-5-carboxylate reductase: HI_0307.
- L-erythro-4-Hydroxyglutamate => (4R)-4-Hydroxy-2-oxoglutarate. L-erythro-4-Hydroxyglutamate + 2-Oxoglutarate <=> (4R)-4-Hydroxy-2-oxoglutarate + L-Glutamate (R05052, EC 2.6.1.1). Catalysed by aspartate aminotransferase: HI_1617.

The pathway described above: Arginine and proline metabolism - Haemophilus influenzae Rd KW20 (serotype d)
KEGG pathway hin00330
Class: Metabolism > Amino acid metabolism

Modules complete in this genome
- Proline biosynthesis, glutamate => proline (M00015)
